C_beijerinckii_791 (DriesClose/Validation-PaRMMoSaHN), a genome-scale metabolic model of an organism or community that the file does not name: subsystems with one or two reactions (part 1 of 5)

- H+ + Pyruvate + TPP -> CO2 + 2-Hydroxyethyl-ThPP in the cytosol. pyruvate:thiamin diphosphate acetaldehydetransferase (decarboxylating) (EC 2.2.1.6, 4.1.3.18), encoded by HFBJIN_01255 and (HFBJIN_01280 or HFBJIN_13655 or HFBJIN_14085 or HFBJIN_14845).
Subsystem: pyruvate fermentation to acetoin III

- H+ + Pyruvate + TPP -> CO2 + 2-Hydroxyethyl-ThPP in the cytosol. pyruvate:thiamin diphosphate acetaldehydetransferase (decarboxylating) (EC 2.2.1.6, 4.1.3.18), encoded by HFBJIN_01255 and (HFBJIN_01280 or HFBJIN_13655 or HFBJIN_14085 or HFBJIN_14845).
Subsystem: acetaldehyde biosynthesis II

- H+ + Pyruvate + TPP -> CO2 + 2-Hydroxyethyl-ThPP in the cytosol. pyruvate:thiamin diphosphate acetaldehydetransferase (decarboxylating) (EC 2.2.1.6, 4.1.3.18), encoded by HFBJIN_01255 and (HFBJIN_01280 or HFBJIN_13655 or HFBJIN_14085 or HFBJIN_14845).
Subsystem: pyruvate decarboxylation to acetyl CoA

- O2 + 2 2-Nitropropane -> 2 H+ + 2 Nitrite + 2 Acetone in the cytosol. 2-Nitropropane:oxygen 2-oxidoreductase (EC 1.13.12.16, 1.13.11.32), encoded by HFBJIN_02665 or HFBJIN_05815.
Subsystem: alkylnitronates degradation

- 2 Melitose <-> Sucrose + 1F-alpha-D-Galactosylraffinose in the cytosol. raffinose:raffinose 1F-alpha-D-galactosyltransferase (EC 2.4.1.166), encoded by HFBJIN_23515.
- 2 Melitose <-> Sucrose + 3F-alpha-D-Galactosylraffinose in the cytosol. raffinose:raffinose 3F-alpha-D-galactosyltransferase (EC 2.4.1.166), encoded by HFBJIN_23515.
Subsystem: lychnose and isolychnose biosynthesis

- 2 Melitose <-> Sucrose + 1F-alpha-D-Galactosylraffinose in the cytosol. raffinose:raffinose 1F-alpha-D-galactosyltransferase (EC 2.4.1.166), encoded by HFBJIN_23515.
- 2 Melitose <-> Sucrose + 3F-alpha-D-Galactosylraffinose in the cytosol. raffinose:raffinose 3F-alpha-D-galactosyltransferase (EC 2.4.1.166), encoded by HFBJIN_23515.
Subsystem: stellariose and mediose biosynthesis

- H2O + 4 Porphobilinogen -> 4 NH3 + Hydroxymethylbilane in the cytosol. porphobilinogen:(4-[2-carboxyethyl]-3-[carboxymethyl]pyrrol-2-yl)methyltransferase (hydrolysing) (EC 2.5.1.61, 4.3.1.8), encoded by HFBJIN_07180.
Subsystem: dipyrromethane cofactor biosynthesis

- H2O + ATP -> Phosphate + H+ + ADP in the cytosol. ATP phosphohydrolase (protein-secreting) (EC 7.1.2.2, 3.6.3.14), encoded by (HFBJIN_02365 and (HFBJIN_02375 or HFBJIN_21945)) or HFBJIN_01595 or HFBJIN_05020 or HFBJIN_05650 or HFBJIN_06370 or HFBJIN_10230 or HFBJIN_10890 or HFBJIN_10895 or HFBJIN_10975 or HFBJIN_11155 or HFBJIN_11160 or HFBJIN_12465 or HFBJIN_14145 or HFBJIN_14435 or HFBJIN_14440 or HFBJIN_14860 or HFBJIN_16000 or HFBJIN_16020 or HFBJIN_16065 or HFBJIN_16070 or HFBJIN_17135 or HFBJIN_17140 or HFBJIN_17180 or HFBJIN_17185 or HFBJIN_21220 or HFBJIN_22370 or HFBJIN_24205 or HFBJIN_24360 or HFBJIN_25290.
- H2O [cytosol] + ATP [cytosol] + kdo2-lipid a [cytosol] -> Phosphate [cytosol] + H+ [cytosol] + ADP [cytosol] + kdo2-lipid a [extracellular space]. ATP phosphohydrolase (lipopolysaccharide-exporting) (EC 7.5.2.5, 3.6.3.39), encoded by HFBJIN_01595 or HFBJIN_05650 or HFBJIN_10895 or HFBJIN_11160 or HFBJIN_14440 or HFBJIN_17135 or HFBJIN_17180.
Subsystem: PWY2B4Q-9

- H2O + ATP -> Phosphate + H+ + ADP in the cytosol. ATP phosphohydrolase (protein-secreting) (EC 7.1.2.2, 3.6.3.14), encoded by (HFBJIN_02365 and (HFBJIN_02375 or HFBJIN_21945)) or HFBJIN_01595 or HFBJIN_05020 or HFBJIN_05650 or HFBJIN_06370 or HFBJIN_10230 or HFBJIN_10890 or HFBJIN_10895 or HFBJIN_10975 or HFBJIN_11155 or HFBJIN_11160 or HFBJIN_12465 or HFBJIN_14145 or HFBJIN_14435 or HFBJIN_14440 or HFBJIN_14860 or HFBJIN_16000 or HFBJIN_16020 or HFBJIN_16065 or HFBJIN_16070 or HFBJIN_17135 or HFBJIN_17140 or HFBJIN_17180 or HFBJIN_17185 or HFBJIN_21220 or HFBJIN_22370 or HFBJIN_24205 or HFBJIN_24360 or HFBJIN_25290.
- H2O [cytosol] + ATP [cytosol] + fe3 [extracellular space] -> Phosphate [cytosol] + H+ [cytosol] + ADP [cytosol] + fe3 [cytosol]. ATP phosphohydrolase (ferric-ion-transporting) (EC 3.6.3.30, 7.2.2.e), encoded by HFBJIN_02700 or HFBJIN_05650 or HFBJIN_10975 or HFBJIN_11135 or HFBJIN_11140 or HFBJIN_12465 or HFBJIN_12770 or HFBJIN_14440 or HFBJIN_15520 or HFBJIN_15545 or HFBJIN_15630 or HFBJIN_15900 or HFBJIN_17180 or HFBJIN_18985 or HFBJIN_19260 or HFBJIN_19270 or HFBJIN_21310 or HFBJIN_24465 or HFBJIN_25290.
Subsystem: arsenate detoxification III (mycothiol)

- H2O + ATP -> Phosphate + H+ + ADP in the cytosol. ATP phosphohydrolase (protein-secreting) (EC 7.1.2.2, 3.6.3.14), encoded by (HFBJIN_02365 and (HFBJIN_02375 or HFBJIN_21945)) or HFBJIN_01595 or HFBJIN_05020 or HFBJIN_05650 or HFBJIN_06370 or HFBJIN_10230 or HFBJIN_10890 or HFBJIN_10895 or HFBJIN_10975 or HFBJIN_11155 or HFBJIN_11160 or HFBJIN_12465 or HFBJIN_14145 or HFBJIN_14435 or HFBJIN_14440 or HFBJIN_14860 or HFBJIN_16000 or HFBJIN_16020 or HFBJIN_16065 or HFBJIN_16070 or HFBJIN_17135 or HFBJIN_17140 or HFBJIN_17180 or HFBJIN_17185 or HFBJIN_21220 or HFBJIN_22370 or HFBJIN_24205 or HFBJIN_24360 or HFBJIN_25290.
- H2O [cytosol] + ATP [cytosol] + Puromycin [cytosol] -> Phosphate [cytosol] + H+ [cytosol] + ADP [cytosol] + Puromycin [extracellular space]. xenobiotic-transporting ATPase (EC 7.6.2.2, 3.6.3.44), encoded by HFBJIN_01595 or HFBJIN_05650 or HFBJIN_10890 or HFBJIN_10895 or HFBJIN_11155 or HFBJIN_11160 or HFBJIN_14435 or HFBJIN_14440 or HFBJIN_16000 or HFBJIN_16020 or HFBJIN_16065 or HFBJIN_16070 or HFBJIN_17135 or HFBJIN_17140 or HFBJIN_17180 or HFBJIN_17185.
Subsystem: oleandomycin activation/inactivation

- H2O + ATP -> Phosphate + H+ + ADP in the cytosol. ATP phosphohydrolase (protein-secreting) (EC 7.1.2.2, 3.6.3.14), encoded by (HFBJIN_02365 and (HFBJIN_02375 or HFBJIN_21945)) or HFBJIN_01595 or HFBJIN_05020 or HFBJIN_05650 or HFBJIN_06370 or HFBJIN_10230 or HFBJIN_10890 or HFBJIN_10895 or HFBJIN_10975 or HFBJIN_11155 or HFBJIN_11160 or HFBJIN_12465 or HFBJIN_14145 or HFBJIN_14435 or HFBJIN_14440 or HFBJIN_14860 or HFBJIN_16000 or HFBJIN_16020 or HFBJIN_16065 or HFBJIN_16070 or HFBJIN_17135 or HFBJIN_17140 or HFBJIN_17180 or HFBJIN_17185 or HFBJIN_21220 or HFBJIN_22370 or HFBJIN_24205 or HFBJIN_24360 or HFBJIN_25290.
- H2O [cytosol] + ATP [cytosol] + fe3 [extracellular space] -> Phosphate [cytosol] + H+ [cytosol] + ADP [cytosol] + fe3 [cytosol]. ATP phosphohydrolase (ferric-ion-transporting) (EC 3.6.3.30, 7.2.2.e), encoded by HFBJIN_02700 or HFBJIN_05650 or HFBJIN_10975 or HFBJIN_11135 or HFBJIN_11140 or HFBJIN_12465 or HFBJIN_12770 or HFBJIN_14440 or HFBJIN_15520 or HFBJIN_15545 or HFBJIN_15630 or HFBJIN_15900 or HFBJIN_17180 or HFBJIN_18985 or HFBJIN_19260 or HFBJIN_19270 or HFBJIN_21310 or HFBJIN_24465 or HFBJIN_25290.
Subsystem: arsenate detoxification II

- H2O + ATP -> Phosphate + H+ + ADP in the cytosol. ATP phosphohydrolase (protein-secreting) (EC 7.1.2.2, 3.6.3.14), encoded by (HFBJIN_02365 and (HFBJIN_02375 or HFBJIN_21945)) or HFBJIN_01595 or HFBJIN_05020 or HFBJIN_05650 or HFBJIN_06370 or HFBJIN_10230 or HFBJIN_10890 or HFBJIN_10895 or HFBJIN_10975 or HFBJIN_11155 or HFBJIN_11160 or HFBJIN_12465 or HFBJIN_14145 or HFBJIN_14435 or HFBJIN_14440 or HFBJIN_14860 or HFBJIN_16000 or HFBJIN_16020 or HFBJIN_16065 or HFBJIN_16070 or HFBJIN_17135 or HFBJIN_17140 or HFBJIN_17180 or HFBJIN_17185 or HFBJIN_21220 or HFBJIN_22370 or HFBJIN_24205 or HFBJIN_24360 or HFBJIN_25290.
- H2O [cytosol] + ATP [cytosol] + fe3 [extracellular space] -> Phosphate [cytosol] + H+ [cytosol] + ADP [cytosol] + fe3 [cytosol]. ATP phosphohydrolase (ferric-ion-transporting) (EC 3.6.3.30, 7.2.2.e), encoded by HFBJIN_02700 or HFBJIN_05650 or HFBJIN_10975 or HFBJIN_11135 or HFBJIN_11140 or HFBJIN_12465 or HFBJIN_12770 or HFBJIN_14440 or HFBJIN_15520 or HFBJIN_15545 or HFBJIN_15630 or HFBJIN_15900 or HFBJIN_17180 or HFBJIN_18985 or HFBJIN_19260 or HFBJIN_19270 or HFBJIN_21310 or HFBJIN_24465 or HFBJIN_25290.
Subsystem: roxarsone degradation I

- H2O + ATP -> Phosphate + H+ + ADP in the cytosol. ATP phosphohydrolase (protein-secreting) (EC 7.1.2.2, 3.6.3.14), encoded by (HFBJIN_02365 and (HFBJIN_02375 or HFBJIN_21945)) or HFBJIN_01595 or HFBJIN_05020 or HFBJIN_05650 or HFBJIN_06370 or HFBJIN_10230 or HFBJIN_10890 or HFBJIN_10895 or HFBJIN_10975 or HFBJIN_11155 or HFBJIN_11160 or HFBJIN_12465 or HFBJIN_14145 or HFBJIN_14435 or HFBJIN_14440 or HFBJIN_14860 or HFBJIN_16000 or HFBJIN_16020 or HFBJIN_16065 or HFBJIN_16070 or HFBJIN_17135 or HFBJIN_17140 or HFBJIN_17180 or HFBJIN_17185 or HFBJIN_21220 or HFBJIN_22370 or HFBJIN_24205 or HFBJIN_24360 or HFBJIN_25290.
- H2O [cytosol] + ATP [cytosol] + kdo2-lipid a [cytosol] -> Phosphate [cytosol] + H+ [cytosol] + ADP [cytosol] + kdo2-lipid a [extracellular space]. ATP phosphohydrolase (lipopolysaccharide-exporting) (EC 7.5.2.5, 3.6.3.39), encoded by HFBJIN_01595 or HFBJIN_05650 or HFBJIN_10895 or HFBJIN_11160 or HFBJIN_14440 or HFBJIN_17135 or HFBJIN_17180.
Subsystem: PWY-8421

- H2O + ATP -> Phosphate + H+ + ADP in the cytosol. ATP phosphohydrolase (protein-secreting) (EC 7.1.2.2, 3.6.3.14), encoded by (HFBJIN_02365 and (HFBJIN_02375 or HFBJIN_21945)) or HFBJIN_01595 or HFBJIN_05020 or HFBJIN_05650 or HFBJIN_06370 or HFBJIN_10230 or HFBJIN_10890 or HFBJIN_10895 or HFBJIN_10975 or HFBJIN_11155 or HFBJIN_11160 or HFBJIN_12465 or HFBJIN_14145 or HFBJIN_14435 or HFBJIN_14440 or HFBJIN_14860 or HFBJIN_16000 or HFBJIN_16020 or HFBJIN_16065 or HFBJIN_16070 or HFBJIN_17135 or HFBJIN_17140 or HFBJIN_17180 or HFBJIN_17185 or HFBJIN_21220 or HFBJIN_22370 or HFBJIN_24205 or HFBJIN_24360 or HFBJIN_25290.
- H2O [cytosol] + ATP [cytosol] + kdo2-lipid a [cytosol] -> Phosphate [cytosol] + H+ [cytosol] + ADP [cytosol] + kdo2-lipid a [extracellular space]. ATP phosphohydrolase (lipopolysaccharide-exporting) (EC 7.5.2.5, 3.6.3.39), encoded by HFBJIN_01595 or HFBJIN_05650 or HFBJIN_10895 or HFBJIN_11160 or HFBJIN_14440 or HFBJIN_17135 or HFBJIN_17180.
Subsystem: PWY-8422

- H2O + ATP -> Phosphate + H+ + ADP in the cytosol. ATP phosphohydrolase (protein-secreting) (EC 7.1.2.2, 3.6.3.14), encoded by (HFBJIN_02365 and (HFBJIN_02375 or HFBJIN_21945)) or HFBJIN_01595 or HFBJIN_05020 or HFBJIN_05650 or HFBJIN_06370 or HFBJIN_10230 or HFBJIN_10890 or HFBJIN_10895 or HFBJIN_10975 or HFBJIN_11155 or HFBJIN_11160 or HFBJIN_12465 or HFBJIN_14145 or HFBJIN_14435 or HFBJIN_14440 or HFBJIN_14860 or HFBJIN_16000 or HFBJIN_16020 or HFBJIN_16065 or HFBJIN_16070 or HFBJIN_17135 or HFBJIN_17140 or HFBJIN_17180 or HFBJIN_17185 or HFBJIN_21220 or HFBJIN_22370 or HFBJIN_24205 or HFBJIN_24360 or HFBJIN_25290.
- H2O [cytosol] + ATP [cytosol] + kdo2-lipid a [cytosol] -> Phosphate [cytosol] + H+ [cytosol] + ADP [cytosol] + kdo2-lipid a [extracellular space]. ATP phosphohydrolase (lipopolysaccharide-exporting) (EC 7.5.2.5, 3.6.3.39), encoded by HFBJIN_01595 or HFBJIN_05650 or HFBJIN_10895 or HFBJIN_11160 or HFBJIN_14440 or HFBJIN_17135 or HFBJIN_17180.
Subsystem: PWY-8423

- H2O + ATP -> Phosphate + H+ + ADP in the cytosol. ATP phosphohydrolase (protein-secreting) (EC 7.1.2.2, 3.6.3.14), encoded by (HFBJIN_02365 and (HFBJIN_02375 or HFBJIN_21945)) or HFBJIN_01595 or HFBJIN_05020 or HFBJIN_05650 or HFBJIN_06370 or HFBJIN_10230 or HFBJIN_10890 or HFBJIN_10895 or HFBJIN_10975 or HFBJIN_11155 or HFBJIN_11160 or HFBJIN_12465 or HFBJIN_14145 or HFBJIN_14435 or HFBJIN_14440 or HFBJIN_14860 or HFBJIN_16000 or HFBJIN_16020 or HFBJIN_16065 or HFBJIN_16070 or HFBJIN_17135 or HFBJIN_17140 or HFBJIN_17180 or HFBJIN_17185 or HFBJIN_21220 or HFBJIN_22370 or HFBJIN_24205 or HFBJIN_24360 or HFBJIN_25290.
- H2O [cytosol] + ATP [cytosol] + Phosphate [extracellular space] -> 2 Phosphate [cytosol] + H+ [cytosol] + ADP [cytosol]. phosphate-transporting ATPase (EC 3.6.3.27, 3.A.1.7.-, 7.3.2.1), encoded by HFBJIN_03250 or HFBJIN_05020 or HFBJIN_06370 or HFBJIN_12465 or HFBJIN_14860 or HFBJIN_21220 or HFBJIN_22370 or HFBJIN_24360 or HFBJIN_25290.
Subsystem: PI-ABC-TRANS

- H2O + ATP -> Phosphate + H+ + ADP in the cytosol. ATP phosphohydrolase (protein-secreting) (EC 7.1.2.2, 3.6.3.14), encoded by (HFBJIN_02365 and (HFBJIN_02375 or HFBJIN_21945)) or HFBJIN_01595 or HFBJIN_05020 or HFBJIN_05650 or HFBJIN_06370 or HFBJIN_10230 or HFBJIN_10890 or HFBJIN_10895 or HFBJIN_10975 or HFBJIN_11155 or HFBJIN_11160 or HFBJIN_12465 or HFBJIN_14145 or HFBJIN_14435 or HFBJIN_14440 or HFBJIN_14860 or HFBJIN_16000 or HFBJIN_16020 or HFBJIN_16065 or HFBJIN_16070 or HFBJIN_17135 or HFBJIN_17140 or HFBJIN_17180 or HFBJIN_17185 or HFBJIN_21220 or HFBJIN_22370 or HFBJIN_24205 or HFBJIN_24360 or HFBJIN_25290.
- Phosphate [cytosol] + H+ [cytosol] + ADP [cytosol] + 4 Na+ [extracellular space] -> H2O [cytosol] + ATP [cytosol] + 4 Na+ [cytosol]. Na+ F1FO ATP synthase (EC 7.2.2.1, 3.6.3.15), encoded by HFBJIN_02365 and (HFBJIN_02375 or HFBJIN_21945).
Subsystem: NA-F0F1ATPSYN

- NADH + 2 fe3 -> H+ + NAD + 2 Fe2+ in the cytosol. Fe2+:NAD+ oxidoreductase (EC 1.16.1.7), no gene assigned.
Subsystem: iron reduction and absorption

- NAD + 2 L-Glutamate <-> H+ + NADH + 2-Oxoglutarate + L-Glutamine in the cytosol. L-glutamate:NAD+ oxidoreductase (transaminating) (EC 1.4.1.14), encoded by (HFBJIN_03580 or HFBJIN_07940 or HFBJIN_09455 or HFBJIN_10270 or HFBJIN_11375 or HFBJIN_19340 or HFBJIN_21380) and HFBJIN_21385.
Subsystem: L-glutamate biosynthesis IV

- 3 H+ + NADH + 2 Ascorbate radical -> NAD + 2 L-Ascorbate in the cytosol. NADH:monodehydroascorbate oxidoreductase (EC 1.6.5.4), encoded by HFBJIN_15520.
Subsystem: ascorbate recycling (cytosolic)

- H+ + 2-Oxoglutarate + L-Glutamine + NADPH -> 2 L-Glutamate + NADP in the cytosol. L-Glutamate:NADP+ oxidoreductase (transaminating) (EC 1.4.1.13, 2.6.1.53), encoded by (HFBJIN_03580 or HFBJIN_07940 or HFBJIN_09455 or HFBJIN_10270 or HFBJIN_11375 or HFBJIN_19340 or HFBJIN_21380) and HFBJIN_21385.
Subsystem: L-glutamine degradation II

- H+ + H2CO3 <-> H2O + CO2 in the cytosol. carbonate hydro-lyase (carbon-dioxide-forming) (EC 4.2.1.1), encoded by HFBJIN_15515 and HFBJIN_15540 and HFBJIN_15545.
Subsystem: cyanate degradation

- H+ + H2CO3 <-> H2O + CO2 in the cytosol. carbonate hydro-lyase (carbon-dioxide-forming) (EC 4.2.1.1), encoded by HFBJIN_15515 and HFBJIN_15540 and HFBJIN_15545.
- H2O + CO2 + Phosphoenolpyruvate -> Phosphate + H+ + Oxaloacetate in the cytosol. phosphate:oxaloacetate carboxy-lyase (adding phosphate;phosphoenolpyruvate-forming) (EC 4.1.1.31), no gene assigned.
Subsystem: CO2 fixation into oxaloacetate (anaplerotic)

- ATP + Nicotinamide ribonucleotide <-> PPi + NAD in the cytosol. ATP:nicotinamide-nucleotide adenylyltransferase (EC 2.7.7.18), encoded by HFBJIN_02880.
- ATP + Nicotinate ribonucleotide <-> PPi + Deamido-NAD in the cytosol. ATP:nicotinamide-nucleotide adenylyltransferase (EC 2.7.7.18), encoded by HFBJIN_02880.
Subsystem: NAD salvage pathway IV (from nicotinamide riboside)

- H2O + CO2 + NH3 + 2 ATP -> Phosphate + 3 H+ + 2 ADP + Carbamoylphosphate in the cytosol. Carbon-dioxide:ammonia ligase (ADP-forming,carbamate-phosphorylating) (EC 6.3.4.16, 2.7.2.5), encoded by HFBJIN_00195.
Subsystem: guadinomine B biosynthesis

- Riboflavin + ATP -> H+ + ADP + FMN in the cytosol. ATP:riboflavin 5'-phosphotransferase (EC 2.7.1.26), encoded by HFBJIN_06775.
- ATP + FMN <-> PPi + FAD in the cytosol. ATP:FMN adenylyltransferase (EC 2.7.7.2), encoded by HFBJIN_06775.
Subsystem: flavin biosynthesis IV (mammalian)

- H2O + ATP + L-Methionine -> PPi + Phosphate + H+ + S-Adenosyl-L-methionine in the cytosol. ATP:L-methionine S-adenosyltransferase (EC 2.5.1.6, 2.4.2.13), encoded by HFBJIN_02460.
- H2O + ATP + Selenomethionine -> PPi + Phosphate + H+ + Se-Adenosylselenomethionine in the cytosol. ATP:L-selenomethione S-adenosyltransferase (EC 2.5.1.6, 2.4.2.13), encoded by HFBJIN_02460.
Subsystem: L-methionine degradation I (to L-homocysteine)

- H2O + ATP + L-Methionine -> PPi + Phosphate + H+ + S-Adenosyl-L-methionine in the cytosol. ATP:L-methionine S-adenosyltransferase (EC 2.5.1.6, 2.4.2.13), encoded by HFBJIN_02460.
- H2O + ATP + Selenomethionine -> PPi + Phosphate + H+ + Se-Adenosylselenomethionine in the cytosol. ATP:L-selenomethione S-adenosyltransferase (EC 2.5.1.6, 2.4.2.13), encoded by HFBJIN_02460.
Subsystem: 2'-deoxymugineic acid phytosiderophore biosynthesis

- H2O + ATP + L-Methionine -> PPi + Phosphate + H+ + S-Adenosyl-L-methionine in the cytosol. ATP:L-methionine S-adenosyltransferase (EC 2.5.1.6, 2.4.2.13), encoded by HFBJIN_02460.
- H2O + ATP + Selenomethionine -> PPi + Phosphate + H+ + Se-Adenosylselenomethionine in the cytosol. ATP:L-selenomethione S-adenosyltransferase (EC 2.5.1.6, 2.4.2.13), encoded by HFBJIN_02460.
Subsystem: S-adenosyl-L-methionine biosynthesis

- H+ + S-Adenosyl-L-methionine -> CO2 + S-Adenosylmethioninamine in the cytosol. S-adenosyl-L-methionine carboxy-lyase [(5-deoxy-5-adenosyl)(3-aminopropyl)methylsulfonium-forming] (EC 4.1.1.50), encoded by HFBJIN_22510.
- S-Adenosylmethioninamine + Spermidine <-> H+ + 5-Methylthioadenosine + Spermine in the cytosol. S-adenosylmethioninamine:spermidine 3-aminopropyltransferase (EC 2.5.1.16), encoded by HFBJIN_22500.
Subsystem: spermine biosynthesis

- H+ + S-Adenosyl-L-methionine -> CO2 + S-Adenosylmethioninamine in the cytosol. S-adenosyl-L-methionine carboxy-lyase [(5-deoxy-5-adenosyl)(3-aminopropyl)methylsulfonium-forming] (EC 4.1.1.50), encoded by HFBJIN_22510.
- H+ + L-Lysine -> CO2 + Cadaverine in the cytosol. L-lysine carboxy-lyase (cadaverine-forming) (EC 4.1.1.18), no gene assigned.
Subsystem: aminopropylcadaverine biosynthesis

- H+ + S-Adenosyl-L-methionine -> CO2 + S-Adenosylmethioninamine in the cytosol. S-adenosyl-L-methionine carboxy-lyase [(5-deoxy-5-adenosyl)(3-aminopropyl)methylsulfonium-forming] (EC 4.1.1.50), encoded by HFBJIN_22510.
- H+ + L-Arginine -> CO2 + Agmatine in the cytosol. L-arginine carboxy-lyase (agmatine-forming) (EC 4.1.1.19), encoded by HFBJIN_21105 or HFBJIN_22505.
Subsystem: spermidine biosynthesis III

- H2O + NAD + 2-Oxopropanal -> 2 H+ + Pyruvate + NADH in the cytosol. Pyruvaldehyde:NAD+ oxidoreductase (EC 1.2.1.22), encoded by HFBJIN_04055 or HFBJIN_11770 or HFBJIN_13430 or HFBJIN_25270.
- H2O + NAD + L-Lactaldehyde -> 2 H+ + NADH + L-Lactate in the cytosol. (S)-lactaldehyde:NAD+ oxidoreductase (EC 1.2.1.21), encoded by HFBJIN_04055 or HFBJIN_11770 or HFBJIN_13430 or HFBJIN_25270.
Subsystem: L-lactaldehyde degradation (aerobic)

- H2O + NAD + 2-Oxopropanal -> 2 H+ + Pyruvate + NADH in the cytosol. Pyruvaldehyde:NAD+ oxidoreductase (EC 1.2.1.22), encoded by HFBJIN_04055 or HFBJIN_11770 or HFBJIN_13430 or HFBJIN_25270.
- H2O + NAD + D-Lactaldehyde -> 2 H+ + NADH + D-Lactate in the cytosol. (R)-Lactaldehyde:NAD+ 2-oxidoreductase (EC 1.2.1.47), encoded by HFBJIN_04055 or HFBJIN_11770 or HFBJIN_13430 or HFBJIN_25270.
Subsystem: methylglyoxal degradation VII

- NAD + L-Malate -> CO2 + Pyruvate + NADH in the cytosol. (S)-malate:NAD+ oxidoreductase (decarboxylating) (EC 1.1.1.38), encoded by HFBJIN_20495 or HFBJIN_26290.
- H+ + Oxaloacetate -> CO2 + Pyruvate in the cytosol. oxaloacetate carboxy-lyase (pyruvate-forming) (EC 1.1.1.40), encoded by HFBJIN_25400 or HFBJIN_20495 or HFBJIN_26290.
Subsystem: L-malate degradation II

- NAD + D-Malate -> CO2 + Pyruvate + NADH in the cytosol. (R)-Malate:NAD+ oxidoreductase (decarboxylating) (EC 1.1.1.83), encoded by HFBJIN_01275.
Subsystem: D-malate degradation

- NAD + D-Malate -> CO2 + Pyruvate + NADH in the cytosol. (R)-Malate:NAD+ oxidoreductase (decarboxylating) (EC 1.1.1.83), encoded by HFBJIN_01275.
Subsystem: gentisate degradation II

- L-Serine -> Pyruvate + NH3 in the cytosol. L-serine ammonia-lyase (EC 4.3.1.17, 4.2.1.13), encoded by HFBJIN_22905 and HFBJIN_22910.
- L-Threonine -> NH3 + 2-Oxobutyrate in the cytosol. L-threonine ammonia-lyase (2-oxobutanoate-forming) (EC 4.3.1.19, 4.2.1.16), encoded by HFBJIN_08455.
Subsystem: hypoglycin biosynthesis

- NAD + CoA + Acetaldehyde <-> H+ + NADH + Acetyl-CoA in the cytosol. acetaldehyde:NAD+ oxidoreductase (CoA-acetylating) (EC 1.2.1.10), encoded by HFBJIN_19615.
- NAD + CoA + Butanal <-> H+ + NADH + Butyryl-CoA in the cytosol. butanal:NAD+ oxidoreductase (CoA-acylating) (EC 1.2.1.57), encoded by HFBJIN_01535 or HFBJIN_19615.
Subsystem: 2-hydroxypenta-2,4-dienoate degradation

- NAD + CoA + Acetaldehyde <-> H+ + NADH + Acetyl-CoA in the cytosol. acetaldehyde:NAD+ oxidoreductase (CoA-acetylating) (EC 1.2.1.10), encoded by HFBJIN_19615.
- NAD + CoA + Butanal <-> H+ + NADH + Butyryl-CoA in the cytosol. butanal:NAD+ oxidoreductase (CoA-acylating) (EC 1.2.1.57), encoded by HFBJIN_01535 or HFBJIN_19615.
Subsystem: triethylamine degradation

- NAD + CoA + Acetaldehyde <-> H+ + NADH + Acetyl-CoA in the cytosol. acetaldehyde:NAD+ oxidoreductase (CoA-acetylating) (EC 1.2.1.10), encoded by HFBJIN_19615.
- NAD + CoA + Butanal <-> H+ + NADH + Butyryl-CoA in the cytosol. butanal:NAD+ oxidoreductase (CoA-acylating) (EC 1.2.1.57), encoded by HFBJIN_01535 or HFBJIN_19615.
Subsystem: sulfoacetaldehyde degradation IV

- Phosphate + Acetyl-CoA <-> CoA + Acetylphosphate in the cytosol. acetyl-CoA:phosphate acetyltransferase (EC 2.3.1.8), encoded by HFBJIN_06550.
- ATP + Acetate <-> ADP + Acetylphosphate in the cytosol. ATP:acetate phosphotransferase (EC 2.7.2.1), encoded by HFBJIN_06555.
Subsystem: acetate and ATP formation from acetyl-CoA I

- Phosphate + Acetyl-CoA <-> CoA + Acetylphosphate in the cytosol. acetyl-CoA:phosphate acetyltransferase (EC 2.3.1.8), encoded by HFBJIN_06550.
- Phosphate + Sulfoacetaldehyde -> Acetylphosphate + Sulfite in the cytosol. acetyl-phosphate:sulfite S-acetyltransferase (acyl-phosphate hydrolysing, 2-oxoethyl-forming) (EC 2.3.3.15, 4.4.1.12), encoded by HFBJIN_01280 or HFBJIN_13655 or HFBJIN_14845.
Subsystem: sulfoacetaldehyde degradation I

- Phosphate + Acetyl-CoA <-> CoA + Acetylphosphate in the cytosol. acetyl-CoA:phosphate acetyltransferase (EC 2.3.1.8), encoded by HFBJIN_06550.
- ATP + Acetate <-> ADP + Acetylphosphate in the cytosol. ATP:acetate phosphotransferase (EC 2.7.2.1), encoded by HFBJIN_06555.
Subsystem: pyruvate fermentation to acetate II

- H2O + L-Glutamate + NADP <-> H+ + NH3 + 2-Oxoglutarate + NADPH in the cytosol. L-Glutamate:NADP+ oxidoreductase (deaminating) (EC 1.4.1.4), encoded by (HFBJIN_03580 or HFBJIN_07940 or HFBJIN_09455 or HFBJIN_10270 or HFBJIN_11375 or HFBJIN_19340 or HFBJIN_21380) and HFBJIN_21385.
Subsystem: L-glutamate biosynthesis II

- H2O + L-Glutamate + NADP <-> H+ + NH3 + 2-Oxoglutarate + NADPH in the cytosol. L-Glutamate:NADP+ oxidoreductase (deaminating) (EC 1.4.1.4), encoded by (HFBJIN_03580 or HFBJIN_07940 or HFBJIN_09455 or HFBJIN_10270 or HFBJIN_11375 or HFBJIN_19340 or HFBJIN_21380) and HFBJIN_21385.
Subsystem: L-glutamate biosynthesis III

- H2O + L-Glutamate + NADP <-> H+ + NH3 + 2-Oxoglutarate + NADPH in the cytosol. L-Glutamate:NADP+ oxidoreductase (deaminating) (EC 1.4.1.4), encoded by (HFBJIN_03580 or HFBJIN_07940 or HFBJIN_09455 or HFBJIN_10270 or HFBJIN_11375 or HFBJIN_19340 or HFBJIN_21380) and HFBJIN_21385.
Subsystem: L-glutamate degradation X

- 2 H2O + ATP + 5-Oxoproline -> Phosphate + H+ + ADP + L-Glutamate in the cytosol. 5-oxo-L-proline amidohydrolase (ATP-hydrolysing) (EC 3.5.2.9), encoded by HFBJIN_14260.
Subsystem: 5-oxo-L-proline metabolism

- H2O + L-Glutamine -> NH3 + L-Glutamate in the cytosol. L-Glutamine amidohydrolase (EC 3.5.1.38, 3.5.1.2), encoded by HFBJIN_07355 and HFBJIN_26040.
- H2O + D-Glutamine -> NH3 + D-Glutamate in the cytosol. D-Glutamine amidohydrolase (EC 3.5.1.38, 3.5.1.2), encoded by HFBJIN_07355 and HFBJIN_26040.
Subsystem: L-glutamine degradation I

- H2O + L-Glutamine -> NH3 + L-Glutamate in the cytosol. L-Glutamine amidohydrolase (EC 3.5.1.38, 3.5.1.2), encoded by HFBJIN_07355 and HFBJIN_26040.
- H2O + D-Glutamine -> NH3 + D-Glutamate in the cytosol. D-Glutamine amidohydrolase (EC 3.5.1.38, 3.5.1.2), encoded by HFBJIN_07355 and HFBJIN_26040.
Subsystem: L-glutamate biosynthesis I

- H2O + NADP + 2,5-Dioxopentanoate <-> 2 H+ + 2-Oxoglutarate + NADPH in the cytosol. 2,5-dioxopentanoate:NADP+ 5-oxidoreductase (EC 1.2.1.26), encoded by HFBJIN_04055 or HFBJIN_10130 or HFBJIN_11770 or HFBJIN_13430 or HFBJIN_25270.
Subsystem: trans-4-hydroxy-L-proline degradation II

- H2O + NADP + 2,5-Dioxopentanoate <-> 2 H+ + 2-Oxoglutarate + NADPH in the cytosol. 2,5-dioxopentanoate:NADP+ 5-oxidoreductase (EC 1.2.1.26), encoded by HFBJIN_04055 or HFBJIN_10130 or HFBJIN_11770 or HFBJIN_13430 or HFBJIN_25270.
- L-Arabinonate -> H2O + 2-Dehydro-3-deoxy-L-pentonate in the cytosol. L-Arabinonate hydro-lyase (EC 4.2.1.25), encoded by HFBJIN_08160 or HFBJIN_20810.
Subsystem: L-arabinose degradation III

- H2O + NADP + 2,5-Dioxopentanoate <-> 2 H+ + 2-Oxoglutarate + NADPH in the cytosol. 2,5-dioxopentanoate:NADP+ 5-oxidoreductase (EC 1.2.1.26), encoded by HFBJIN_04055 or HFBJIN_10130 or HFBJIN_11770 or HFBJIN_13430 or HFBJIN_25270.
- D-Arabinonate -> H2O + 2-Dehydro-3-deoxy-D-xylonate in the cytosol. D-Arabinonate hydro-lyase (EC 4.2.1.5), encoded by HFBJIN_09500.
Subsystem: D-arabinose degradation III

- H+ + 5-Dehydro-4-deoxy-D-glucarate -> H2O + CO2 + 2,5-Dioxopentanoate in the cytosol. 5-Dehydro-4-deoxy-D-glucarate hydro-lyase (decarboxylating) (EC 4.2.1.41), no gene assigned.
- H2O + NADP + 2,5-Dioxopentanoate <-> 2 H+ + 2-Oxoglutarate + NADPH in the cytosol. 2,5-dioxopentanoate:NADP+ 5-oxidoreductase (EC 1.2.1.26), encoded by HFBJIN_04055 or HFBJIN_10130 or HFBJIN_11770 or HFBJIN_13430 or HFBJIN_25270.
Subsystem: D-galacturonate degradation II

- H+ + 5-Dehydro-4-deoxy-D-glucarate -> H2O + CO2 + 2,5-Dioxopentanoate in the cytosol. 5-Dehydro-4-deoxy-D-glucarate hydro-lyase (decarboxylating) (EC 4.2.1.41), no gene assigned.
- H2O + NADP + 2,5-Dioxopentanoate <-> 2 H+ + 2-Oxoglutarate + NADPH in the cytosol. 2,5-dioxopentanoate:NADP+ 5-oxidoreductase (EC 1.2.1.26), encoded by HFBJIN_04055 or HFBJIN_10130 or HFBJIN_11770 or HFBJIN_13430 or HFBJIN_25270.
Subsystem: D-glucarate degradation II

- H+ + 5-Dehydro-4-deoxy-D-glucarate -> H2O + CO2 + 2,5-Dioxopentanoate in the cytosol. 5-Dehydro-4-deoxy-D-glucarate hydro-lyase (decarboxylating) (EC 4.2.1.41), no gene assigned.
- H2O + NADP + 2,5-Dioxopentanoate <-> 2 H+ + 2-Oxoglutarate + NADPH in the cytosol. 2,5-dioxopentanoate:NADP+ 5-oxidoreductase (EC 1.2.1.26), encoded by HFBJIN_04055 or HFBJIN_10130 or HFBJIN_11770 or HFBJIN_13430 or HFBJIN_25270.
Subsystem: D-glucuronate degradation II

- H2O + NADP + 2,5-Dioxopentanoate <-> 2 H+ + 2-Oxoglutarate + NADPH in the cytosol. 2,5-dioxopentanoate:NADP+ 5-oxidoreductase (EC 1.2.1.26), encoded by HFBJIN_04055 or HFBJIN_10130 or HFBJIN_11770 or HFBJIN_13430 or HFBJIN_25270.
- D-Xylonate -> H2O + 2-Dehydro-3-deoxy-D-xylonate in the cytosol. D-Xylonate hydro-lyase (EC 4.2.1.82), encoded by HFBJIN_08160 or HFBJIN_20810.
Subsystem: D-xylose degradation III

- H2O + NADP + 2,5-Dioxopentanoate <-> 2 H+ + 2-Oxoglutarate + NADPH in the cytosol. 2,5-dioxopentanoate:NADP+ 5-oxidoreductase (EC 1.2.1.26), encoded by HFBJIN_04055 or HFBJIN_10130 or HFBJIN_11770 or HFBJIN_13430 or HFBJIN_25270.
Subsystem: L-lyxonate degradation

- H2O + NADP + 2,5-Dioxopentanoate <-> 2 H+ + 2-Oxoglutarate + NADPH in the cytosol. 2,5-dioxopentanoate:NADP+ 5-oxidoreductase (EC 1.2.1.26), encoded by HFBJIN_04055 or HFBJIN_10130 or HFBJIN_11770 or HFBJIN_13430 or HFBJIN_25270.
- D-Xylonate -> H2O + 2-Dehydro-3-deoxy-D-xylonate in the cytosol. D-Xylonate hydro-lyase (EC 4.2.1.82), encoded by HFBJIN_08160 or HFBJIN_20810.
Subsystem: D-xylose degradation V

- H+ + CoA + Homocitrate <-> H2O + 2-Oxoglutarate + Acetyl-CoA in the cytosol. acetyl-CoA:2-oxoglutarate C-acetyltransferase (thioester-hydrolysing, carboxymethyl forming) (EC 2.3.3.14, 4.1.3.21), encoded by HFBJIN_00390 or HFBJIN_10465.
Subsystem: FeMo cofactor biosynthesis

- 2 H+ + O2 + Oxalate -> 2 CO2 + H2O2 in the cytosol. oxalate:oxygen oxidoreductase (EC 1.2.3.4), encoded by HFBJIN_02375.
Subsystem: oxalate degradation IV

- H2O + 2 NAD + UDP-glucose <-> 3 H+ + 2 NADH + UDPglucuronate in the cytosol. UDP-glucose:NAD+ 6-oxidoreductase (EC 1.1.1.22), encoded by HFBJIN_24055.
Subsystem: UDP-alpha-D-glucuronate biosynthesis (from UDP-glucose)

- H2O + 2 NAD + UDP-glucose <-> 3 H+ + 2 NADH + UDPglucuronate in the cytosol. UDP-glucose:NAD+ 6-oxidoreductase (EC 1.1.1.22), encoded by HFBJIN_24055.
- UDP-N-acetylglucosamine <-> UDP-N-acetyl-D-galactosamine in the cytosol. UDP-N-acetyl-D-glucosamine 4-epimerase (EC 5.1.3.2), encoded by HFBJIN_22550.
Subsystem: teichuronic acid biosynthesis (B. subtilis 168)

- ATP + Acetate <-> ADP + Acetylphosphate in the cytosol. ATP:acetate phosphotransferase (EC 2.7.2.1), encoded by HFBJIN_06555.
Subsystem: glycine degradation (Stickland reaction)

- Glyoxalate + L-Alanine -> Pyruvate + Glycine in the cytosol. L-Alanine:glyoxylate aminotransferase (EC 2.6.1.44), encoded by HFBJIN_04210 or HFBJIN_10025 or HFBJIN_22345 or HFBJIN_25260.
Subsystem: glycine biosynthesis III

- L-Alanine <-> D-Alanine in the cytosol. alanine racemase (EC 5.1.1.10, 5.1.1.1), encoded by HFBJIN_14255 or HFBJIN_20910.
Subsystem: L-alanine degradation I

- L-Alanine <-> D-Alanine in the cytosol. alanine racemase (EC 5.1.1.10, 5.1.1.1), encoded by HFBJIN_14255 or HFBJIN_20910.
Subsystem: ansatrienin biosynthesis

- L-Alanine <-> D-Alanine in the cytosol. alanine racemase (EC 5.1.1.10, 5.1.1.1), encoded by HFBJIN_14255 or HFBJIN_20910.
Subsystem: PWY-8072

- UDP-N-acetylglucosamine <-> UDP-N-acetyl-D-galactosamine in the cytosol. UDP-N-acetyl-D-glucosamine 4-epimerase (EC 5.1.3.2), encoded by HFBJIN_22550.
Subsystem: UDP-N-acetyl-D-galactosamine biosynthesis I

- H2O + 2 NAD + UDP-N-acetylglucosamine <-> 3 H+ + 2 NADH + UDP-N-acetyl-D-glucosaminouronate in the cytosol. UDP-N-acetyl-D-glucosamine:NAD+ 6-oxidoreductase (EC 1.1.1.136), encoded by HFBJIN_23905 or HFBJIN_24815.
Subsystem: UDP-2,3-diacetamido-2,3-dideoxy-alpha-D-mannuronate biosynthesis

- H2O + 2 NAD + UDP-N-acetylglucosamine <-> 3 H+ + 2 NADH + UDP-N-acetyl-D-glucosaminouronate in the cytosol. UDP-N-acetyl-D-glucosamine:NAD+ 6-oxidoreductase (EC 1.1.1.136), encoded by HFBJIN_23905 or HFBJIN_24815.
Subsystem: UDP-N-acetyl-alpha-D-galactosaminuronate biosynthesis

- H+ + L-Lysine -> CO2 + Cadaverine in the cytosol. L-lysine carboxy-lyase (cadaverine-forming) (EC 4.1.1.18), no gene assigned.
Subsystem: PWY0-1601

- H+ + L-Lysine -> CO2 + Cadaverine in the cytosol. L-lysine carboxy-lyase (cadaverine-forming) (EC 4.1.1.18), no gene assigned.
Subsystem: lupanine biosynthesis

- H+ + L-Lysine -> CO2 + Cadaverine in the cytosol. L-lysine carboxy-lyase (cadaverine-forming) (EC 4.1.1.18), no gene assigned.
Subsystem: desferrioxamine E biosynthesis

- H+ + L-Lysine -> CO2 + Cadaverine in the cytosol. L-lysine carboxy-lyase (cadaverine-forming) (EC 4.1.1.18), no gene assigned.
Subsystem: desferrioxamine B biosynthesis

- H+ + L-Lysine -> CO2 + Cadaverine in the cytosol. L-lysine carboxy-lyase (cadaverine-forming) (EC 4.1.1.18), no gene assigned.
Subsystem: bisucaberin biosynthesis

- ATP + L-Aspartate <-> ADP + 4-Phospho-L-aspartate in the cytosol. ATP:L-aspartate 4-phosphotransferase (EC 2.7.2.4), encoded by HFBJIN_06800.
- Phosphate + NADP + L-Aspartate4-semialdehyde <-> H+ + NADPH + 4-Phospho-L-aspartate in the cytosol. L-Aspartate-4-semialdehyde:NADP+ oxidoreductase (phosphorylating) (EC 1.2.1.11), encoded by HFBJIN_02905 or HFBJIN_09285.
Subsystem: 3-dehydroquinate biosynthesis II (archaea)

- ATP + L-Aspartate <-> ADP + 4-Phospho-L-aspartate in the cytosol. ATP:L-aspartate 4-phosphotransferase (EC 2.7.2.4), encoded by HFBJIN_06800.
- Phosphate + NADP + L-Aspartate4-semialdehyde <-> H+ + NADPH + 4-Phospho-L-aspartate in the cytosol. L-Aspartate-4-semialdehyde:NADP+ oxidoreductase (phosphorylating) (EC 1.2.1.11), encoded by HFBJIN_02905 or HFBJIN_09285.
Subsystem: spermidine biosynthesis II

- ATP + L-Aspartate <-> ADP + 4-Phospho-L-aspartate in the cytosol. ATP:L-aspartate 4-phosphotransferase (EC 2.7.2.4), encoded by HFBJIN_06800.
- Phosphate + NADP + L-Aspartate4-semialdehyde <-> H+ + NADPH + 4-Phospho-L-aspartate in the cytosol. L-Aspartate-4-semialdehyde:NADP+ oxidoreductase (phosphorylating) (EC 1.2.1.11), encoded by HFBJIN_02905 or HFBJIN_09285.
Subsystem: grixazone biosynthesis

- ATP + L-Aspartate <-> ADP + 4-Phospho-L-aspartate in the cytosol. ATP:L-aspartate 4-phosphotransferase (EC 2.7.2.4), encoded by HFBJIN_06800.
- Phosphate + NADP + L-Aspartate4-semialdehyde <-> H+ + NADPH + 4-Phospho-L-aspartate in the cytosol. L-Aspartate-4-semialdehyde:NADP+ oxidoreductase (phosphorylating) (EC 1.2.1.11), encoded by HFBJIN_02905 or HFBJIN_09285.
Subsystem: L-methionine biosynthesis IV

- ATP + L-Aspartate <-> ADP + 4-Phospho-L-aspartate in the cytosol. ATP:L-aspartate 4-phosphotransferase (EC 2.7.2.4), encoded by HFBJIN_06800.
- Phosphate + NADP + L-Aspartate4-semialdehyde <-> H+ + NADPH + 4-Phospho-L-aspartate in the cytosol. L-Aspartate-4-semialdehyde:NADP+ oxidoreductase (phosphorylating) (EC 1.2.1.11), encoded by HFBJIN_02905 or HFBJIN_09285.
Subsystem: cremeomycin biosynthesis

- ATP + L-Aspartate <-> ADP + 4-Phospho-L-aspartate in the cytosol. ATP:L-aspartate 4-phosphotransferase (EC 2.7.2.4), encoded by HFBJIN_06800.
- Phosphate + NADP + L-Aspartate4-semialdehyde <-> H+ + NADPH + 4-Phospho-L-aspartate in the cytosol. L-Aspartate-4-semialdehyde:NADP+ oxidoreductase (phosphorylating) (EC 1.2.1.11), encoded by HFBJIN_02905 or HFBJIN_09285.
Subsystem: PWY-6559-2

- NH3 + ATP + L-Aspartate -> PPi + 2 H+ + AMP + L-Asparagine in the cytosol. L-Aspartate:ammonia ligase (AMP-forming) (EC 6.3.5.4), encoded by HFBJIN_05610.
- H2O + ATP + L-Glutamine + L-Aspartate -> PPi + 2 H+ + L-Glutamate + AMP + L-Asparagine in the cytosol. L-aspartate:L-glutamine amido-ligase (AMP-forming) (EC 6.3.5.4), encoded by HFBJIN_05610.
Subsystem: L-asparagine biosynthesis I

- NH3 + ATP + L-Aspartate -> PPi + 2 H+ + AMP + L-Asparagine in the cytosol. L-Aspartate:ammonia ligase (AMP-forming) (EC 6.3.5.4), encoded by HFBJIN_05610.
Subsystem: L-asparagine biosynthesis II

- H2O + L-Asparagine -> NH3 + L-Aspartate in the cytosol. L-Asparagine amidohydrolase (EC 3.5.1.1), encoded by HFBJIN_12470.
Subsystem: L-asparagine degradation I

- H2O + L-Asparagine -> NH3 + L-Aspartate in the cytosol. L-Asparagine amidohydrolase (EC 3.5.1.1), encoded by HFBJIN_12470.
Subsystem: PWY-8402

- H+ + L-Aspartate -> CO2 + beta-Alanine in the cytosol. L-aspartate 1-carboxy-lyase (beta-alanine-forming) (EC 4.1.1.11), encoded by HFBJIN_13610.
- H+ + L-Cysteate -> CO2 + Taurine in the cytosol. 3-Sulfo-L-alanine carboxy-lyase (taurine-forming) (EC 4.1.1.29), encoded by HFBJIN_06445.
Subsystem: L-glutamate degradation IX (via 4-aminobutanoate)

- H+ + L-Aspartate -> CO2 + beta-Alanine in the cytosol. L-aspartate 1-carboxy-lyase (beta-alanine-forming) (EC 4.1.1.11), encoded by HFBJIN_13610.
Subsystem: beta-alanine biosynthesis III